AGORA2 Staphylococcus aureus M1374: Pentose phosphate pathway
Organism: Staphylococcus aureus M1374
20 reactions and 19 genes.

1. Deoxyribokinase, EC 2.7.1.15
   ATP + 2-deoxy-D-ribose → 2-deoxy-D-ribose 5-phosphate(2-) + ADP + H+  (cytosol)
   Genes: WWO_RS05115

2. 2-Deoxy-D-ribose-5-phosphate acetaldehyde-lyase, EC 4.1.2.4
   2-deoxy-D-ribose 5-phosphate(2-) ⇌ Acetaldehyde + Glyceraldehyde 3-phosphate  (cytosol)
   Genes: WWO_RS14485 or WWO_RS04475

3. Transaldolase, EC 2.2.1.2
   Glyceraldehyde 3-phosphate + Sedoheptulose 7-phosphate ⇌ D-Erythrose 4-phosphate + D-Fructose 6-phosphate  (cytosol)
   Genes: 1169275.3.1642_41.peg

4. Sedoheptulose 1,7-bisphosphate D-glyceraldehyde-3-phosphate-lyase, EC 4.1.2.13
   Sedoheptulose 1,7-bisphosphate ⇌ Dihydroxyacetone phosphate + D-Erythrose 4-phosphate  (cytosol)
   Genes: WWO_RS14425 or WWO_RS16800

5. Transketolase, EC 2.2.1.1
   D-Erythrose 4-phosphate + D-xylulose 5-phosphate(2-) ⇌ D-Fructose 6-phosphate + Glyceraldehyde 3-phosphate  (cytosol)
   Genes: 1169275.3.1213_42.peg

6. Transketolase, EC 2.2.1.1
   alpha-D-Ribose 5-phosphate + D-xylulose 5-phosphate(2-) ⇌ Glyceraldehyde 3-phosphate + Sedoheptulose 7-phosphate  (cytosol)
   Genes: 1169275.3.1213_42.peg

7. ATPSedoheptulose 7-phosphate 1-phosphotransferase, EC 2.7.1.11
   ATP + Sedoheptulose 7-phosphate → ADP + H+ + Sedoheptulose 1,7-bisphosphate  (cytosol)
   Genes: WWO_RS11985

8. 2-Deoxy-D-Ribose 1-Phosphate 1, 5-Phosphomutase Ec:5.4.2.7
   2-Deoxy-D-ribose 1-phosphate ⇌ 2-deoxy-D-ribose 5-phosphate(2-)  (cytosol)
   Genes: WWO_RS04480

9. glucose 6-phosphate dehydrogenase
   D-Glucose 6-phosphate + NADP+ → 6-phospho-D-glucono-1,5-lactone + H+ + NADPH  (cytosol)
   Genes: WWO_RS11050

10. 6-Phosphogluconolactonase, EC 3.1.1.31
   6-phospho-D-glucono-1,5-lactone + H2O → 6-Phospho-D-gluconate + H+  (cytosol)
   Genes: 1169275.3.1845_32.peg

11. Phosphogluconate Dehydrogenase, EC 1.1.1.351, 1.1.1.44
   6-Phospho-D-gluconate + NADP+ → CO2 + NADPH + D-ribulose 5-phosphate(2-)  (cytosol)
   Genes: 1169275.3.1380_18.peg

12. Ribulose 5-Phosphate 3-Epimerase, EC 5.1.3.1
   D-ribulose 5-phosphate(2-) ⇌ D-xylulose 5-phosphate(2-)  (cytosol)
   Genes: WWO_RS09655

13. Ribose-5-Phosphate Isomerase, EC 5.3.1.6
   alpha-D-Ribose 5-phosphate ⇌ D-ribulose 5-phosphate(2-)  (cytosol)
   Genes: WWO_RS15465

14. gluconokinase, EC 2.7.1.12
   ATP + D-gluconate → 6-Phospho-D-gluconate + ADP + H+  (cytosol)
   Genes: WWO_RS16295

15. Phosphopentomutase, EC 5.4.2.-, 5.4.2.2, 5.4.2.7
   alpha-D-Ribose 1-phosphate ⇌ alpha-D-Ribose 5-phosphate  (cytosol)
   Genes: WWO_RS04480

16. Phosphoribosylpyrophosphate Synthetase, EC 2.7.6.1
   ATP + alpha-D-Ribose 5-phosphate ⇌ AMP + H+ + 5-Phospho-alpha-D-ribose 1-diphosphate  (cytosol)
   Genes: WWO_RS06255

17. Ribokinase, EC 2.7.1.15
   ATP + D-ribose → ADP + H+ + alpha-D-Ribose 5-phosphate  (cytosol)
   Genes: WWO_RS05115

18. D-Ribulokinase, EC 2.7.1.47
   ATP + D-ribulose → ADP + H+ + D-ribulose 5-phosphate(2-)  (cytosol)
   Genes: WWO_RS06580

19. L-ribulokinase (L-ribulose), EC 2.7.1.16
   ATP + L-Ribulose → ADP + H+ + L-Ribulose 5-phosphate  (cytosol)
   Genes: WWO_RS06580

20. Xylitol Dehydrogenase (D-Xyulose-Forming), EC 1.1.1.9
   NAD+ + xylitol ⇌ H+ + NADH + D-xylulose  (cytosol)
   Genes: WWO_RS05055 or WWO_RS05035

Genes: WWO_RS05115, WWO_RS14485, WWO_RS04475, WWO_RS14425, WWO_RS16800, WWO_RS11050, 1169275.3.1380_18.peg, WWO_RS16295, WWO_RS11985, 1169275.3.1845_32.peg, WWO_RS04480, WWO_RS06255, WWO_RS06580, WWO_RS09655, WWO_RS15465, 1169275.3.1642_41.peg, 1169275.3.1213_42.peg, WWO_RS05055, WWO_RS05035